# Cardiolipin Biosynthesis CL(10:0/16:0/18:1(9Z)/26:0) (SMP0004469, PW005267)

Organism: Saccharomyces cerevisiae
Category: Metabolite Pathway / Metabolic

## Description
The biosynthesis of cardiolipin (CL) begins in the endoplasmic reticulum. Glycerone phosphate interacts with an NADPH resulting in the release of NADP and glycerol 3-phosphate. Glycerol 3-phosphate reacts with glycerol-3-phosphate O-acyltransferase resulting in the release of 1-acyl-sn-glycerol 3-phosphate (lysophosphatidic acid or LysoPA). The resulting compound reacts with an acyl-CoA via lysophosphatidate acyltransferase, resulting in the release of a phosphatidic acid (PA or 1,2-diacyl-sn-glycerol 3-phosphate). Phosphatidic acid is transported to the mitochondrial outer membrane. Once in, it gets transported into the mitochondrial inner membrane. The phosphatidic acid reacts with cytidine triphosphate through a phosphatidate cytidyltransferase resulting in the release of a CDP-diacylglycerol (CDP-DG). The resulting compound reacts with a glycerol 3-phosphate through a CDP-diacylglycerol-glycerol-3-phosphate 3-phosphatidyltransferase resulting in the release of cytidine monophosphate and phosphatidylglycerophosphate (PGP). PGP reacts with phosphatidylglycerophosphatase GEP4 resulting in the release of phosphatidylglycerol (PG). PG reacts with a CDP-DG through a cardiolipin synthase resulting in the release of CL and cytidine monophosphate. Cardiolipin remodelling begins with the removal of an acyl chain to form 1-monolysocardiolipin (1-MLCL) via the lipase Cld1p. This is followed by the enzyme Taz1p transferring an acyl chain from a phospholipid (e.g. phosphatidylcholine) to reform cardiolipin.

## Proteins
Glycerol-3-phosphate O-acyltransferase 2 (GPT2, P36148); Glycerol-3-phosphate O-acyltransferase 1 (SCT1, P32784); acyl-CoA:lyso-phospholipid acyltransferase (ALE1, Q08548); Probable 1-acyl-sn-glycerol-3-phosphate acyltransferase (SLC1, P33333); Lipase 4 (TGL4, P36165); Lysophosphatidic acid:oleoyl-CoA acyltransferase 1 (LOA1, Q06508); Lipase 5 (TGL5, Q12043); CDP-diacylglycerol--glycerol-3-phosphate 3-phosphatidyltransferase (PGS1, P25578); Phosphatidate cytidylyltransferase, mitochondrial (TAM41, P53230); Phosphatidylglycerophosphatase GEP4, mitochondrial (GEP4, P38812); Protein UPS1, mitochondrial (UPS1, Q05776); Mitochondrial distribution and morphology protein 34 (MDM34, P53083); Phosphatidate cytidylyltransferase (CDS1, P38221); Mitochondrial distribution and morphology protein 35 (MDM35, O60200); Maintenance of mitochondrial morphology protein 1 (MMM1, P41800); Mitochondrial distribution and morphology protein 10 (MDM10, P18409); Mitochondrial distribution and morphology protein 12 (MDM12, Q92328); Cardiolipin synthase (CMP-forming) (CRD1, Q07560); lipase Cldp1 (CENPK1137D_3078, N1P9W4); transacylase Taz1p (CENPK1137D_1833, N1NWI7)

## Metabolites
(2E)-Hexadecenoyl-CoA; 1-MLCL(0:0/10:0/16:0/18:1(9Z)); 1-palmitoylglycerol 3-phosphate; 2-MLCL(10:0/16:0/18:1(9Z)/0:0); CDP-DG(10:0/16:0); CDP-DG(18:1(9Z)/26:0); CL(10:0/16:0/18:1(9Z)/26:0); Coenzyme A; Cytidine monophosphate; Cytidine triphosphate; Glycerol 3-phosphate; Glycerone phosphate; Hydrogen Ion; NADP; NADPH; PA(10:0/16:0); PG(16:0/16:0); PGP(16:0/16:0); Palmityl-CoA; Phosphate; Pyrophosphate; Water

## Reactions and transport
1. Hydrogen Ion + Glycerone phosphate + NADPH => NADP + Glycerol 3-phosphate
2. (2E)-Hexadecenoyl-CoA + Glycerol 3-phosphate => Coenzyme A + 1-palmitoylglycerol 3-phosphate; enzyme: Glycerol-3-phosphate O-acyltransferase (GPT2, SCT1)
3. Palmityl-CoA + 1-palmitoylglycerol 3-phosphate => Coenzyme A + PA(10:0/16:0); enzyme: oleoyl-CoA: lysophosphatidate acyltransferase (LOA1, ALE1, TGL4, SLC1, TGL5)
4. Transport: PA(10:0/16:0) [Mitochondrial Outer Membrane] => PA(10:0/16:0) [Inner Membrane]; transporter: Ups1/Mdm35p heterodimer (UPS1, MDM35)
5. Transport: PA(10:0/16:0) [Endoplasmic Reticulum] => PA(10:0/16:0) [Mitochondrial Outer Membrane]; transporter: ERMES COMPLEX (MMM1, MDM12, MDM10, MDM34)
6. PA(10:0/16:0) + Cytidine triphosphate + Hydrogen Ion => CDP-DG(10:0/16:0) + Pyrophosphate; enzyme: Phosphatidate cytidylyltransferase (CDS1, TAM41); EC 2.7.7.41
7. CDP-DG(10:0/16:0) + Glycerol 3-phosphate => Cytidine monophosphate + PGP(16:0/16:0) + Hydrogen Ion; enzyme: CDP-diacylglycerol--glycerol-3-phosphate 3-phosphatidyltransferase (PGS1); EC 2.7.8.5
8. Water + PGP(16:0/16:0) => PG(16:0/16:0) + Phosphate; enzyme: Phosphatidylglycerophosphatase GEP4, mitochondrial (GEP4); EC 3.1.3.27
9. PG(16:0/16:0) + CDP-DG(18:1(9Z)/26:0) => Cytidine monophosphate + CL(10:0/16:0/18:1(9Z)/26:0) + Hydrogen Ion; enzyme: Cardiolipin synthase (CMP-forming) (CRD1); EC 2.7.8.41
10. CL(10:0/16:0/18:1(9Z)/26:0) => CL(10:0/16:0/18:1(9Z)/26:0) (the change is not specified)
11. CL(10:0/16:0/18:1(9Z)/26:0) => 1-MLCL(0:0/10:0/16:0/18:1(9Z)); enzyme: lipase Cldp1 (CENPK1137D_3078)
12. 1-MLCL(0:0/10:0/16:0/18:1(9Z)) => 2-MLCL(10:0/16:0/18:1(9Z)/0:0)
13. 2-MLCL(10:0/16:0/18:1(9Z)/0:0) => 2-MLCL(10:0/16:0/18:1(9Z)/0:0) (the change is not specified)
14. 2-MLCL(10:0/16:0/18:1(9Z)/0:0) => CL(10:0/16:0/18:1(9Z)/26:0); enzyme: transacylase Taz1p (CENPK1137D_1833)

## References
PMID 8196651, PMID 7961476, PMID 15210723, PMID 7476212, PMID 8789261, PMID 9169874, PMID 11544256, PMID 8196765, PMID 24374639, PMID 7608137, PMID 1332308, PMID 8972579, PMID 8203164